adenosine deoxyribonucleotides de novo biosynthesis in an organism or community that the file does not name
Subsystem of filtered-Reactions.tbl (DriesClose/Validation-PaRMMoSaHN), a genome-scale metabolic model of an organism or community that the file does not name. It holds 5 reactions and 2 genes.

reaction | equation | compartment | EC | gene rule | PMID
rxn05231_c0: 2'-Deoxyadenosine 5'-diphosphate:oxidized-thioredoxin 2'-oxidoreductase | ADP + trdrd => H2O + dADP + trdox | cytosol | 1.17.4.1 | BPNJPA_00670 and BPNJPA_00675 | -
rxn06641_c0: 2'-Deoxyribonucleoside diphosphate:oxidized-thioredoxin 2'-oxidoreductase | H2O + trdox + 2'-Deoxyribonucleoside diphosphate <=> trdrd + Ribonucleoside diphosphate | cytosol | 1.17.4.1 | BPNJPA_00670 and BPNJPA_00675 | -
rxn05233_c0: 2'-Deoxyguanosine 5'-diphosphate:oxidized-thioredoxin 2'-oxidoreductase | GDP + trdrd => H2O + dGDP + trdox | cytosol | 1.17.4.1 | BPNJPA_00670 and BPNJPA_00675 | -
rxn06075_c0: 2'-Deoxyuridine 5'-diphosphate:oxidized-thioredoxin 2'-oxidoreductase | UDP + trdrd => H2O + dUDP + trdox | cytosol | 1.17.4.1 | BPNJPA_00670 and BPNJPA_00675 | -
rxn06076_c0: 2'-Deoxycytidine diphosphate:oxidized-thioredoxin 2'-oxidoreductase | CDP + trdrd => H2O + dCDP + trdox | cytosol | 1.17.4.1 | BPNJPA_00670 and BPNJPA_00675 | -

Genes: BPNJPA_00670, BPNJPA_00675